P2_G8 (Mvgnu/glyclact): Purine metabolism
Organism: an organism or community that the file does not name
10 reactions and 7 genes.
The model file names no subsystems; reactions are grouped by the subsystem or pathway that their identifiers have in BiGG, VMH, KEGG or MetaCyc, so a group may be only a fragment of its pathway.

- DGDP + H+ + Phosphoenolpyruvate => DGTP + Pyruvate in the cytosol. DGTP:pyruvate 2-O-phosphotransferase, cytosol (EC 2.7.1.40), encoded by MBJDDIIC_02914.
- ADP + ATP + 4 H+ => P1,P3-Bis(5-adenosyl) triphosphate + Diphosphate in the cytosol. AP3S, encoded by MBJDDIIC_00003.
- H2O + P1,P3-Bis(5-adenosyl) triphosphate => ADP + AMP + 5 H+ in the cytosol. TPHAP, no gene assigned.
- Allantoate + H2O <=> (-)-Ureidoglycolate + Urea in the cytosol. ATAH_1, encoded by MBJDDIIC_01699.
- ATP + Deoxyadenosine => ADP + DAMP + H+ in the cytosol. Deoxyadenosine kinase (EC 2.7.1.145, 2.7.1.74, 2.7.1.76), encoded by MBJDDIIC_02249.
- ATP + Deoxyguanosine => ADP + DGMP + H+ in the cytosol. Deoxyguanosine kinase (EC 2.7.1.113, 2.7.1.145, 2.7.1.74), encoded by MBJDDIIC_02693.
- ATP + GTP + 6 H+ => AMP + PppGpp in the cytosol. GDPDPKE, encoded by MBJDDIIC_00444.
- H2O + PppGpp => GTP + 7 H+ + Diphosphate in the cytosol. PPGPPDPE, encoded by MBJDDIIC_00444.
- ATP + IDP <=> ADP + ITP in the cytosol. Nucleoside diphosphate kinase  ATPIDP (EC 2.7.4.6), encoded by MBJDDIIC_00630.
- DADP + H+ + Phosphoenolpyruvate => DATP + Pyruvate in the cytosol. DATP:pyruvate O2-phosphotransferase Purine metabolism EC:2.7.1.40, encoded by MBJDDIIC_02914.